Fatty acid oxidation in Streptococcus agalactiae str Gottschalk 1002A
Subsystem of AGORA2 Streptococcus agalactiae str Gottschalk 1002A, a genome-scale metabolic model of Streptococcus agalactiae str Gottschalk 1002A, version 2.01. It holds 11 reactions and 11 genes.

reaction | equation | compartment | EC | gene rule | PMID
acetyl-CoA C-acyltransferase (butanoyl-CoA) (r) | Acetyl-CoA + Butanoyl-CoA <=> 3-Oxohexanoyl-CoA + Coenzyme A | cytosol | 2.3.1.16 | SAG0192_RS113050 or (SAG0192_RS113050 or WP_000796102.1) | -
acetyl-CoA C-acyltransferase (hexanoyl-CoA) (r) | Acetyl-CoA + Hexanoyl-CoA (n-C6:0CoA) <=> 3-Oxooctanoyl-CoA + Coenzyme A | cytosol | 2.3.1.16 | SAG0192_RS113050 | -
acetyl-CoA C-acyltransferase (octanoyl-CoA) (r) | Acetyl-CoA + Octanoyl-CoA (n-C8:0CoA) <=> 3-Oxodecanoyl-CoA + Coenzyme A | cytosol | 2.3.1.16 | SAG0192_RS113050 | -
acetyl-CoA C-acyltransferase (decanoyl-CoA) (r) | Acetyl-CoA + Decanoyl-CoA (n-C10:0CoA) <=> 3-Oxododecanoyl-CoA + Coenzyme A | cytosol | 2.3.1.16 | SAG0192_RS113050 | -
acetyl-CoA C-acyltransferase (dodecanoyl-CoA) (r) | Acetyl-CoA + Dodecanoyl-CoA (n-C12:0CoA) <=> 3-Oxotetradecanoyl-CoA + Coenzyme A | cytosol | 2.3.1.16 | SAG0192_RS113050 | -
acetyl-CoA C-acyltransferase (tetradecanoyl-CoA) (r) | Acetyl-CoA + Tetradecanoyl-CoA (n-C14:0CoA) <=> 3-oxopalmitoyl-CoA(4-) + Coenzyme A | cytosol | 2.3.1.16 | SAG0192_RS113050 | -
Acetyl Coenzyme A Acp Transacylase | acyl carrier protein + Acetyl-CoA <=> Acetyl-ACP + Coenzyme A | cytosol | 2.3.1.38 | SAG0192_RS116185 and (SAG0192_RS116210 or SAG0192_RS113615) | -
(3S)-3-Hydroxyacyl-CoA:NAD+ oxidoreductase | (S)-3-Hydroxyacyl-CoA + Nicotinamide adenine dinucleotide <=> 3-Oxoacyl-CoA + proton + Nicotinamide adenine dinucleotide - reduced | cytosol | - | SAG0192_RS111880 | -
(S)-3-Hydroxybutanoyl-CoA:NADP+ oxidoreductase | 3-Hydroxybutanoyl-CoA + Nicotinamide adenine dinucleotide phosphate <=> Acetoacetyl-CoA + 2 proton + Nicotinamide adenine dinucleotide phosphate - reduced | cytosol | - | WP_000153119.1 or SAG0192_RS111880 | -
Malonyl Coenzyme A-Acp Transacylase | acyl carrier protein + Malonyl-CoA <=> Coenzyme A + Malonyl-[acyl-carrier protein] | cytosol | 2.3.1.85 | WP_001044784.1 or SAG0192_RS116200 | -
Palmitoyl-CoA:retinol O-acyltransferase | O2 + Palmitoyl-CoA (n-C16:0CoA) + All-trans-Retinol => Retinyl Palmitate + Coenzyme A + Water | cytosol | - | SAG0192_RS115750 or WP_032455489.1 | -